One subsystem of iB21_1397 (pascalaldo/bigg_models_data), a genome-scale metabolic model of an organism or community that the file does not name: 46 reactions and 90 genes.
The model file names no subsystems; reactions are grouped by the subsystem or pathway that their identifiers have in BiGG, VMH, KEGG or MetaCyc, so a group may be only a fragment of its pathway.

- ADP [cytosol] + 4 H+ [periplasm] + Phosphate [cytosol] <-> ATP [cytosol] + H2O [cytosol] + 3 H+ [cytosol]. ATP synthase (four protons for one ATP) (periplasm) (EC 3.6.3.14), encoded by ((B21_03564 and B21_03565 and B21_03566) and (B21_03559 and B21_03560 and B21_03561 and B21_03562 and B21_03563) and B21_03567) or ((B21_03564 and B21_03565 and B21_03566) and (B21_03559 and B21_03560 and B21_03561 and B21_03562 and B21_03563)).
- gamma-butyrobetainyl-CoA + L-Carnitine <-> L-Carnitinyl-CoA + gamma-butyrobetaine in the cytosol. gamma-butyrobetainyl-CoA: carnitine CoA transferase (EC 2.8.3.21), encoded by caiB.
- L-Carnitinyl-CoA <-> D-carnitinyl-CoA in the cytosol. carnitine-CoA racemase (EC 5.1.1), encoded by B21_00039.
- L-Carnitine + crotonobetainyl-CoA <-> L-Carnitinyl-CoA + crotonobetaine in the cytosol. crotonobetainyl-CoA: carnitine CoA transferase (EC 2.8.3.21), encoded by caiB.
- L-Carnitinyl-CoA <-> crotonobetainyl-CoA + H2O in the cytosol. Carnityl-CoA dehydratse (EC 4.2.1.149), encoded by B21_00039.
- ATP + CoA + crotonobetaine -> ADP + crotonobetainyl-CoA + Phosphate in the cytosol. Crotonobetaine-CoA Ligase, encoded by B21_00040.
- ATP + CoA + L-Carnitine -> ADP + L-Carnitinyl-CoA + Phosphate in the cytosol. Carnitine-CoA Ligase, encoded by B21_00040.
- ATP + CoA + D-Carnitine -> ADP + D-carnitinyl-CoA + Phosphate in the cytosol. D-Carnitine-CoA Ligase, encoded by B21_00040.
- 2 H+ [cytosol] + 0.5 O2 [cytosol] + Ubiquinol-8 [cytosol] -> H2O [cytosol] + 2 H+ [periplasm] + Ubiquinone-8 [cytosol]. cytochrome oxidase bd (ubiquinol-8: 2 protons) (periplasm), encoded by (B21_00988 and B21_00989) or (B21_00681 and B21_00682).
- 4 H+ [cytosol] + 0.5 O2 [cytosol] + Ubiquinol-8 [cytosol] -> H2O [cytosol] + 4 H+ [periplasm] + Ubiquinone-8 [cytosol]. cytochrome oxidase bo3 (ubiquinol-8: 4 protons) (periplasm), encoded by B21_00384 and B21_00385 and B21_00386 and B21_00387.
- Formate [periplasm] + 2 H+ [cytosol] + Ubiquinone-8 [cytosol] -> CO2 [periplasm] + H+ [periplasm] + Ubiquinol-8 [cytosol]. formate dehydrogenase (quinone-8) (periplasm), encoded by (B21_03726 and B21_03727 and B21_01444) or (B21_01444 and B21_01445 and B21_01446).
- Glycerol 3-phosphate + Ubiquinone-8 -> Dihydroxyacetone phosphate + Ubiquinol-8 in the cytosol. glycerol-3-phosphate dehydrogenase (ubiquinone-8), encoded by (B21_02126 and B21_02127 and B21_02128) or B21_03229.
- D-Glucose [periplasm] + H2O [periplasm] + Ubiquinone-8 [cytosol] -> D-Gluconate [periplasm] + H+ [periplasm] + Ubiquinol-8 [cytosol]. Glucose dehydrogenase (ubiquinone-8 as acceptor) (periplasm), encoded by B21_00122 or B21_00821.
- H2 [cytosol] + 2 H+ [cytosol] + Ubiquinone-8 [cytosol] -> 2 H+ [periplasm] + Ubiquinol-8 [cytosol]. hydrogenase (ubiquinone-8: 2 protons) (periplasm), encoded by (B21_00982 and B21_00983 and B21_00984) or (B21_02819 and B21_02820 and B21_02821 and B21_02822) or (B21_02534 and B21_02535 and B21_02536 and B21_02537 and B21_02538 and B21_02539).
- D-Lactate + Ubiquinone-8 -> Pyruvate + Ubiquinol-8 in the cytosol. D-lactate dehydrogenase, encoded by B21_02021.
- H2O + Pyruvate + Ubiquinone-8 -> Acetate + CO2 + Ubiquinol-8 in the cytosol. pyruvate oxidase, encoded by B21_00882.
- 4 H+ [cytosol] + NADH [cytosol] + Ubiquinone-8 [cytosol] -> 3 H+ [periplasm] + NAD+ [cytosol] + Ubiquinol-8 [cytosol]. NADH dehydrogenase (ubiquinone-8 & 3 protons) (periplasm) (EC 1.6.5.3), encoded by B21_02161 and B21_02162 and B21_02163 and B21_02164 and B21_02165 and B21_02166 and B21_02167 and B21_02168 and B21_02169 and B21_02170 and B21_02171 and B21_02172 and B21_02173.
- H+ + NADH + Ubiquinone-8 -> NAD+ + Ubiquinol-8 in the cytosol. NADH dehydrogenase (ubiquinone-8 ), encoded by B21_01113.
- H+ + NADPH + Ubiquinone-8 -> NADP+ + Ubiquinol-8 in the cytosol. NADPH Quinone Reductase (Ubiquinone-8), encoded by B21_02850.
- NAD+ + NADPH -> NADH + NADP+ in the cytosol. NAD transhydrogenase (EC 1.6.1.1, 1.6.1.2, 1.6.1.3), encoded by B21_03796 or (B21_01561 and B21_01562).
- 2 H+ [cytosol] + Nitrate [cytosol] + Ubiquinol-8 [cytosol] -> H2O [cytosol] + 2 H+ [periplasm] + Nitrite [cytosol] + Ubiquinone-8 [cytosol]. Nitrate reductase (Ubiquinol-8) (periplasm), encoded by (B21_01435 and B21_01436 and B21_01437 and B21_01438) or (B21_01212 and B21_01213 and B21_01214 and B21_01215).
- 5 H+ + 3 NADH + Nitrite -> 2 H2O + 3 NAD+ + Ammonium in the cytosol. nitrite Reductase (NADH) (EC 1.7.1.15, 1.7.1.4), encoded by B21_03168 and B21_03169.
- 2 O2 + Ubiquinol-8 -> 2 H+ + 2 Superoxide anion + Ubiquinone-8 in the cytosol. quinol monooxygenase (Ubiquinol-8), encoded by B21_02851.
- Ubiquinone-8 + Succinate -> Fumarate + Ubiquinol-8 in the cytosol. succinate dehydrogenase (irreversible), encoded by B21_00670 and B21_00671 and B21_00672 and B21_00673.
- 2 H+ [periplasm] + NADH [cytosol] + NADP+ [cytosol] -> 2 H+ [cytosol] + NAD+ [cytosol] + NADPH [cytosol]. NAD(P) transhydrogenase (periplasm) (EC 1.6.1.1), encoded by B21_01561 and B21_01562.
- H+ + NADPH + Oxidized thioredoxin -> NADP+ + Reduced thioredoxin in the cytosol. thioredoxin reductase (NADPH) (EC 1.6.4.5, 1.8.1.9), encoded by (B21_03608 and B21_00899) or (B21_00899 and B21_02440).
- 2 H+ [cytosol] + Menaquinol 8 [cytosol] + 0.5 O2 [cytosol] -> H2O [cytosol] + 2 H+ [periplasm] + Menaquinone 8 [cytosol]. cytochrome oxidase bd (menaquinol-8: 2 protons) (periplasm), encoded by B21_00988 and B21_00989.
- Formate [periplasm] + 2 H+ [cytosol] + Menaquinone 8 [cytosol] -> CO2 [periplasm] + H+ [periplasm] + Menaquinol 8 [cytosol]. Formate Dehydrogenase (menaquinone-8) (periplasm), encoded by (B21_01444 and B21_01445 and B21_01446) or (B21_03726 and B21_03727 and B21_01444).
- Dimethyl sulfoxide + Menaquinol 8 -> Dimethyl sulfide + H2O + Menaquinone 8 in the cytosol. Dimethyl sulfoxide reductase (Menaquinol 8), encoded by B21_01546 and B21_01547 and B21_01548 and B21_01549.
- Glycerol 3-phosphate + Menaquinone 8 -> Dihydroxyacetone phosphate + Menaquinol 8 in the cytosol. glycerol-3-phosphate dehydrogenase (menaquinone-8), encoded by B21_02126 and B21_02127 and B21_02128.
- Dimethyl sulfoxide [periplasm] + Menaquinol 8 [cytosol] -> Dimethyl sulfide [periplasm] + H2O [periplasm] + Menaquinone 8 [cytosol]. Dimethyl sulfoxide reductase (Menaquinol 8) (periplasm), encoded by B21_01831 and B21_01833.
- H2 [cytosol] + 2 H+ [cytosol] + Menaquinone 8 [cytosol] -> 2 H+ [periplasm] + Menaquinol 8 [cytosol]. Hydrogenase (menaquinone8: 2 protons) (periplasm), encoded by (B21_00982 and B21_00983 and B21_00984) or (B21_02819 and B21_02820 and B21_02821 and B21_02822).
- 2 H+ [cytosol] + Menaquinol 8 [cytosol] + Nitrate [cytosol] -> H2O [cytosol] + 2 H+ [periplasm] + Menaquinone 8 [cytosol] + Nitrite [cytosol]. Nitrate reductase (Menaquinol-8) (periplasm), encoded by (B21_01435 and B21_01436 and B21_01437 and B21_01438) or (B21_01212 and B21_01213 and B21_01214 and B21_01215).
- H+ + Menaquinone 8 + NADH -> Menaquinol 8 + NAD+ in the cytosol. NADH dehydrogenase (menaquinone-8 & 0 protons), encoded by B21_01113.
- Menaquinol 8 + 2 O2 -> 2 H+ + Menaquinone 8 + 2 Superoxide anion in the cytosol. quinol monooxygenase (menaquinol 8), encoded by B21_02851.
- 4 H+ [cytosol] + Menaquinone 8 [cytosol] + NADH [cytosol] -> 3 H+ [periplasm] + Menaquinol 8 [cytosol] + NAD+ [cytosol]. NADH dehydrogenase (menaquinone-8 & 3 protons) (periplasm) (EC 1.6.5.3), encoded by B21_02161 and B21_02162 and B21_02163 and B21_02164 and B21_02165 and B21_02166 and B21_02167 and B21_02168 and B21_02169 and B21_02170 and B21_02171 and B21_02172 and B21_02173.
- H+ + Menaquinol 8 + Trimethylamine N-oxide -> H2O + Menaquinone 8 + trimethylamine in the cytosol. Trimethylamine N-oxide reductase (menaquinol 8), encoded by B21_01546 and B21_01547 and B21_01548 and B21_01549.
- H+ + Menaquinone 8 + NADPH -> Menaquinol 8 + NADP+ in the cytosol. NADPH Quinone Reductase (Menaquinone-8), encoded by B21_02850.
- H+ [periplasm] + Menaquinol 8 [cytosol] + Trimethylamine N-oxide [periplasm] -> H2O [periplasm] + Menaquinone 8 [cytosol] + trimethylamine [periplasm]. Trimethylamine N-oxide reductase (menaquinol 8) (periplasm), encoded by (B21_01006 and B21_01007) or (B21_01831 and B21_01833).
- 2-Demethylmenaquinol 8 [cytosol] + Dimethyl sulfoxide [periplasm] -> 2-Demethylmenaquinone 8 [cytosol] + Dimethyl sulfide [periplasm] + H2O [periplasm]. Dimethyl sulfoxide reductase (Demethylmenaquinol 8) (periplasm), encoded by B21_01831 and B21_01833.
- 2-Demethylmenaquinone 8 + Glycerol 3-phosphate -> 2-Demethylmenaquinol 8 + Dihydroxyacetone phosphate in the cytosol. glycerol-3-phosphate dehydrogenase (demethylmenaquinone-8) (EC 1.1.99.5), encoded by B21_02126 and B21_02127 and B21_02128.
- 2-Demethylmenaquinol 8 [cytosol] + H+ [periplasm] + Trimethylamine N-oxide [periplasm] -> 2-Demethylmenaquinone 8 [cytosol] + H2O [periplasm] + trimethylamine [periplasm]. Trimethylamine N-oxide reductase (demethylmenaquinol 8) (periplasm), encoded by (B21_01006 and B21_01007) or (B21_01831 and B21_01833).
- 2-Demethylmenaquinone 8 [cytosol] + H2 [cytosol] + 2 H+ [cytosol] -> 2-Demethylmenaquinol 8 [cytosol] + 2 H+ [periplasm]. Hydrogenase (Demethylmenaquinone-8: 2 protons) (periplasm) (EC 1.18.99.1), encoded by (B21_00982 and B21_00983 and B21_00984) or (B21_02819 and B21_02820 and B21_02821 and B21_02822).
- 2-Demethylmenaquinone 8 [cytosol] + 4 H+ [cytosol] + NADH [cytosol] -> 2-Demethylmenaquinol 8 [cytosol] + 3 H+ [periplasm] + NAD+ [cytosol]. NADH dehydrogenase (demethylmenaquinone-8 & 3 protons) (periplasm) (EC 1.6.5.3), encoded by B21_02161 and B21_02162 and B21_02163 and B21_02164 and B21_02165 and B21_02166 and B21_02167 and B21_02168 and B21_02169 and B21_02170 and B21_02171 and B21_02172 and B21_02173.
- 2-Demethylmenaquinone 8 + H+ + NADH -> 2-Demethylmenaquinol 8 + NAD+ in the cytosol. NADH dehydrogenase (demethylmenaquinone-8 & 0 protons), encoded by B21_01113.
- 2-Demethylmenaquinone 8 + H+ + NADPH -> 2-Demethylmenaquinol 8 + NADP+ in the cytosol. NADPH Quinone Reductase (2-Demethylmenaquinone-8), encoded by B21_02850.

Subsystem: Oxidative Phosphorylation